One subsystem of Path2Models BMID000000142406, a genome-scale metabolic model of Escherichia coli (strain ATCC 33849 / DSM 4235 / NCIB 12045 / K12 / DH1): 34 reactions and 44 genes.
The model assigns no subsystems; reactions are grouped by the KEGG pathway of their KEGG reaction, so a group may be only a fragment of its pathway. Arrows are two-way because the pipeline did not curate directions.

1. alpha-D-Glucose 6-phosphate ketol-isomerase, EC 5.3.1.9
   beta-D-fructofuranose 6-phosphate(2-) ⇌ alpha-D-glucose 6-phosphate(2-)  (intracellular)
   Genes: EcDH1_3972 or MetaCyc_GJMW_4058_MONOMER

2. alpha-D-Glucose 1-phosphate 1,6-phosphomutase, EC 5.4.2.10, 5.4.2.2, 5.4.2.5, 5.4.2.6, 5.4.2.8
   alpha-D-glucose 6-phosphate(2-) ⇌ alpha-D-glucose 1-phosphate(2-)  (intracellular)
   Genes: EcDH1_2949 or MetaCyc_GJMW_3008_MONOMER

3. UTP:alpha-D-glucose-1-phosphate uridylyltransferase, EC 2.7.7.9
   H(+) + diphosphate(3-) + UDP-D-glucose(2-) ⇌ H(+) + UTP (3-) + alpha-D-glucose 1-phosphate(2-)  (intracellular)
   Genes: EcDH1_1615 or EcDH1_2413 or MetaCyc_GJMW_2460_MONOMER

4. UDP-glucose glucophosphohydrolase, EC 3.6.1.45, 3.6.1.8, 3.6.1.9
   H2O + UDP-D-glucose(2-) ⇌ 2 H(+) + UMP(2-) + alpha-D-glucose 1-phosphate(2-)  (intracellular)
   Genes: EcDH1_0907

5. ATP:alpha-D-glucose-1-phosphate adenylyltransferase, EC 2.7.7.27
   H(+) + ATP + alpha-D-glucose 1-phosphate(2-) ⇌ diphosphate(3-) + ADP-D-glucose  (intracellular)
   Genes: EcDH1_0284 or MetaCyc_GJMW_286_MONOMER

6. ADP-glucose:1,4-alpha-D-glucan 4-alpha-D-glucosyltransferase, EC 2.4.1.21
   linear maltodextrin + ADP ⇌ ADP-D-glucose + linear maltodextrin  (intracellular)
   Genes: EcDH1_0285

7. 1,4-alpha-D-Glucan:1,4-alpha-D-glucan 6-alpha-D-(1,4-alpha-D-glucano)-transferase, EC 2.4.1.18
   linear maltodextrin ⇌ starch  (intracellular)
   Genes: EcDH1_0282

8. 1,4-alpha-D-Glucan glucanohydrolase, EC 3.2.1.1
   starch ⇌ starch + H2O  (intracellular)
   Genes: EcDH1_0139 or EcDH1_1719

9. 1,4-alpha-D-Glucan:orthophosphate alpha-D-glucosyltransferase, EC 2.4.1.1
   linear maltodextrin + alpha-D-glucose 1-phosphate(2-) ⇌ starch + phosphate  (intracellular)
   Genes: EcDH1_0286 or EcDH1_0296

10. R09995
   alpha,alpha-trehalose ⇌ starch  (intracellular)
   Genes: EcDH1_0283

11. 1,4-alpha-D-Glucan:1,4-alpha-D-glucan 4-alpha-D-glycosyltransferase, EC 2.4.1.25
   maltose ⇌ D-glucopyranose + linear maltodextrin  (intracellular)
   Genes: EcDH1_0297 or EcDH1_3206 or EcDH1_4108

12. alpha,alpha-trehalose glucohydrolase, EC 3.2.1.28
   alpha,alpha-trehalose + H2O ⇌ 2 D-glucopyranose  (intracellular)
   Genes: EcDH1_0194 or EcDH1_2451

13. alpha,alpha-Trehalose-6-phosphate phosphoglucohydrolase, EC 3.2.1.122, 3.2.1.93
   H2O + alpha,alpha-trehalose 6-phosphate(2-) ⇌ D-glucopyranose + beta-D-glucose 6-phosphate(2-)  (intracellular)
   Genes: EcDH1_3755

14. beta-D-Glucose 1-phosphate 1,6-phosphomutase, EC 5.4.2.6
   beta-D-glucose 1-phosphate(2-) ⇌ beta-D-glucose 6-phosphate(2-)  (intracellular)
   Genes: EcDH1_2329 or MetaCyc_GJMW_2376_MONOMER

15. sucrose:phosphate alpha-D-glucosyltransferase, EC 2.4.1.7
   sucrose + phosphate ⇌ beta-D-fructofuranose + alpha-D-glucose 1-phosphate(2-)  (intracellular)
   Genes: EcDH1_2337

16. ATP:D-fructose 6-phosphotransferase, EC 2.7.1.1, 2.7.1.4
   H(+) + ADP + beta-D-fructofuranose 6-phosphate(2-) ⇌ beta-D-fructofuranose + ATP  (intracellular)
   Genes: EcDH1_3214

17. sucrose alpha-glucohydrolase, EC 3.2.1.20, 3.2.1.21, 3.2.1.22, 3.2.1.26, 3.2.1.48
   sucrose + H2O ⇌ beta-D-fructofuranose + alpha-D-glucose  (intracellular)
   Genes: EcDH1_3206 or EcDH1_4108

18. ATP:alpha-D-glucose 6-phosphotransferase, EC 2.7.1.1, 2.7.1.2
   H(+) + alpha-D-glucose 6-phosphate(2-) + ADP ⇌ ATP + alpha-D-glucose  (intracellular)
   Genes: EcDH1_1269

19. D-Glucoside glucohydrolase, EC 3.2.1.21
   H2O + D-glucoside ⇌ a primary alcohol + alpha-D-glucose  (intracellular)
   Genes: EcDH1_1525

20. beta-D-glucuronoside glucuronosohydrolase, EC 3.2.1.31
   acceptor beta-D-glucuronoside + H2O ⇌ D-glucopyranuronate + a primary alcohol  (intracellular)
   Genes: EcDH1_2025

21. maltose glucohydrolase, EC 3.2.1.20
   maltose + H2O ⇌ 2 alpha-D-glucose  (intracellular)
   Genes: EcDH1_3206 or EcDH1_4108 or EcDH1_0297

22. alpha-D-Glucose 6-phosphate phosphohydrolase, EC 3.1.3.9
   H2O + alpha-D-glucose 6-phosphate(2-) ⇌ phosphate + alpha-D-glucose  (intracellular)
   Genes: EcDH1_1269

23. D-Glucose-1-phosphate:D-glucose-1-phosphate 6-phosphotransferase, EC 2.7.1.41
   alpha-D-glucose 1,6-bisphosphate(4-) + alpha-D-glucose ⇌ 2 alpha-D-glucose 1-phosphate(2-)  (intracellular)
   Genes: EcDH1_2640

24. UDPglucose:D-glucose-6-phosphate 1-alpha-D-glucosyltransferase, EC 2.4.1.15
   H(+) + UDP + alpha,alpha-trehalose 6-phosphate(2-) ⇌ alpha-D-glucose 6-phosphate(2-) + UDP-D-glucose(2-)  (intracellular)
   Genes: EcDH1_1746 or MetaCyc_GJMW_1791_MONOMER

25. UDP-glucose:NAD+ 6-oxidoreductase, EC 1.1.1.22
   H2O + UDP-D-glucose(2-) + 2 NAD(+) ⇌ 3 H(+) + 2 NADH(2-) + UDP-alpha-D-glucuronate(3-)  (intracellular)
   Genes: EcDH1_1629 or MetaCyc_GJMW_1666_MONOMER

26. UDP-glucose:glycogen 4-alpha-D-glucosyltransferase, EC 2.4.1.12
   UDP + Cellulose ⇌ UDP-D-glucose(2-) + Cellulose  (intracellular)
   Genes: EcDH1_0180

27. 1,4-beta-D-Glucan glucohydrolase, EC 3.2.1.21
   H2O + Cellulose ⇌ beta-D-glucose + Cellulose  (intracellular)
   Genes: EcDH1_1525

28. cellobiose glucohydrolase, EC 3.2.1.21
   H2O + cellobiose ⇌ 2 beta-D-glucose  (intracellular)
   Genes: EcDH1_1525

29. 1,4-(1,3;1,4)-beta-D-Glucan 4-glucanohydrolase, EC 3.2.1.4, 3.2.1.91
   H2O + Cellulose ⇌ cellobiose + Cellulose  (intracellular)
   Genes: EcDH1_0182

30. Pectin pectylhydrolase, EC 3.1.1.11
   H2O + a pectin ⇌ methanol + Pectate  (intracellular)
   Genes: EcDH1_2870

31. Trehalose-6-phosphate phosphohydrolase, EC 3.1.3.12
   H2O + alpha,alpha-trehalose 6-phosphate(2-) ⇌ alpha,alpha-trehalose + phosphate  (intracellular)
   Genes: EcDH1_1745 or MetaCyc_GJMW_1790_MONOMER

32. R02780, EC 2.7.1.69
   2 H(+) + alpha,alpha-trehalose 6-phosphate(2-) + Protein histidine ⇌ alpha,alpha-trehalose + Protein N(pi)-phospho-L-histidine  (intracellular)
   Genes: EcDH1_1244 or EcDH1_3754

33. Protein-N(pai)-phosphohistidine:sugar N(pai)-phosphotransferase, EC 2.7.1.69
   2 H(+) + maltose 6'-phosphate(2-) + Protein histidine ⇌ maltose + Protein N(pi)-phospho-L-histidine  (intracellular)
   Genes: EcDH1_1244 or EcDH1_2021

34. D-xylose xylohydrolase, EC 3.2.1.37
   H2O + 1,4-beta-D-Xylan ⇌ D-xylose + 1,4-beta-D-Xylan  (intracellular)
   Genes: EcDH1_3334

Genes: EcDH1_3972, MetaCyc_GJMW_4058_MONOMER, EcDH1_2949, MetaCyc_GJMW_3008_MONOMER, EcDH1_1269, EcDH1_2025, EcDH1_1615, EcDH1_2413, MetaCyc_GJMW_2460_MONOMER, EcDH1_1629, MetaCyc_GJMW_1666_MONOMER, EcDH1_2870, EcDH1_3214, EcDH1_0907, EcDH1_1525, EcDH1_3334, EcDH1_3206, EcDH1_4108, EcDH1_0182, EcDH1_0180, EcDH1_1746, MetaCyc_GJMW_1791_MONOMER, EcDH1_0284, MetaCyc_GJMW_286_MONOMER, EcDH1_0282, EcDH1_1745, MetaCyc_GJMW_1790_MONOMER, EcDH1_0194, EcDH1_2451, EcDH1_3755, EcDH1_2329, MetaCyc_GJMW_2376_MONOMER, EcDH1_0139, EcDH1_1719, EcDH1_0297, EcDH1_0286, EcDH1_0296, EcDH1_0285, EcDH1_2337, EcDH1_1244, EcDH1_3754, EcDH1_2021, EcDH1_0283, EcDH1_2640

Subsystem: Starch and sucrose metabolism